Pathway: alpha-Linolenic acid metabolism - Streptomyces sp. YIM 121038
KEGG pathway styi00592
Organism: Streptomyces sp. YIM 121038 (Prokaryotes > Bacteria > Actinomycetota > Streptomyces)
Projected from a reference pathway through KEGG orthologs, so not all of it need apply to this organism.
Class: Metabolism > Lipid metabolism

Reactions
* 3-Oxo-OPC8-CoA => OPC6-CoA. OPC6-CoA + Acetyl-CoA <=> CoA + 3-Oxo-OPC8-CoA (R07891, EC 2.3.1.16). Catalysed by acetyl-CoA acyltransferase: fadA1 (C9F11_06865), paaJ1 (C9F11_12975), paaJ2 (C9F11_13135), paaJ3 (C9F11_30655), pcaF1 (C9F11_32925).
* 3-Oxo-OPC6-CoA => OPC4-CoA. OPC4-CoA + Acetyl-CoA <=> CoA + 3-Oxo-OPC6-CoA (R07895, EC 2.3.1.16). Catalysed by acetyl-CoA acyltransferase: fadA1, paaJ1, paaJ2, paaJ3, pcaF1.
* 3-Oxo-OPC4-CoA => (+)-7-Isojasmonic acid CoA. (+)-7-Isojasmonic acid CoA + Acetyl-CoA <=> CoA + 3-Oxo-OPC4-CoA (R07899, EC 2.3.1.16). Catalysed by acetyl-CoA acyltransferase: fadA1, paaJ1, paaJ2, paaJ3, pcaF1.
